Tetrahydrobiopterin metabolism in Escherichia coli O157 H7 str TW14359
Subsystem of AGORA2 Escherichia coli O157 H7 str TW14359, a genome-scale metabolic model of Escherichia coli O157 H7 str TW14359, version 2.01. It holds 3 reactions and 2 genes.

1. 6, 7-Dihydropteridine Reductase (DHPR), EC 1.5.1.34
   6,7-dihydrobiopterin + H+ + NADH => NAD+ + 5,6,7,8-tetrahydrobiopterin  (cytosol)
   Genes: ECSP_RS03175

2. GTP Cyclohydrolase I (GTPCI), EC 3.5.4.16
   GTP + H2O => 7,8-dihydroneopterin 3-triphosphate(4-) + Formate + H+  (cytosol)
   Genes: 544404.4.3081_1.peg

3. NADPH:6, 7-Dihydropteridine Oxidoreductase Ec:1.5.1.34 (r0398)
   6,7-dihydrobiopterin + H+ + NADPH => NADP+ + 5,6,7,8-tetrahydrobiopterin  (cytosol)
   Genes: ECSP_RS03175